One subsystem of Lactobacillus plantarum strain I61 (Tjmoutinho/Lactobacillus), a genome-scale metabolic model of Lactiplantibacillus plantarum: 107 reactions and 119 genes.
The model file names no subsystems; reactions are grouped by the subsystem or pathway that their identifiers have in BiGG, VMH, KEGG or MetaCyc, so a group may be only a fragment of its pathway.

1. hydrogenase (ubiquinone-8: 2 protons), EC 1.18.99.1
   2 H+ [cytosol] + H2 [cytosol] + Ubiquinone-8 [cytosol] => 2 H+ [extracellular] + Ubiquinol-8 [cytosol]
   Genes: 1590_._324_._peg_._2257

2. L-methionine R-oxide transport via ABC system
   H2O [cytosol] + ATP [cytosol] + L-methionine R-oxide [extracellular] => ADP [cytosol] + Phosphate [cytosol] + H+ [cytosol] + L-methionine R-oxide [cytosol]
   Genes: (1590_._324_._peg_._2436 or 1590_._324_._peg_._311) and (1590_._324_._peg_._2437 or 1590_._324_._peg_._310)

3. Lead (Pb+2) ABC transporter
   H2O [cytosol] + ATP [cytosol] + Pb [cytosol] => ADP [cytosol] + Phosphate [cytosol] + H+ [cytosol] + Pb [extracellular]
   Genes: 1590_._324_._peg_._1179 or 1590_._324_._peg_._2974 or 1590_._324_._peg_._3075 or 1590_._324_._peg_._3217

4. glycine transport in/out via proton symport, EC 2.A.3.1.-
   Glycine [extracellular] + H+ [extracellular] <=> Glycine [cytosol] + H+ [cytosol]
   Genes: 1590_._324_._peg_._2522 or 1590_._324_._peg_._2994 or 1590_._324_._peg_._367

5. oligopeptide-transporting ATPase, EC 3.6.3.23, 3.A.1.5.-
   H2O [cytosol] + ATP [cytosol] + L-alanylglycine [extracellular] => ADP [cytosol] + Phosphate [cytosol] + H+ [cytosol] + L-alanylglycine [cytosol]
   Genes: 1590_._324_._peg_._2841 or 1590_._324_._peg_._2839 or 1590_._324_._peg_._2840 or (1590_._324_._peg_._1755 or 1590_._324_._peg_._1756 or 1590_._324_._peg_._2837 or 1590_._324_._peg_._3175 or 1590_._324_._peg_._413 or 1590_._324_._peg_._432 or 1590_._324_._peg_._492 or 1590_._324_._peg_._893)

6. Dipeptide transport via ABC system (ala-thr), EC 3.A.1.5.-
   H2O [cytosol] + ATP [cytosol] + ala-L-Thr-L [extracellular] => ADP [cytosol] + Phosphate [cytosol] + H+ [cytosol] + ala-L-Thr-L [cytosol]
   Genes: 1590_._324_._peg_._2841 or 1590_._324_._peg_._2839 or 1590_._324_._peg_._2840 or (1590_._324_._peg_._1755 or 1590_._324_._peg_._1756 or 1590_._324_._peg_._2837 or 1590_._324_._peg_._3175 or 1590_._324_._peg_._413 or 1590_._324_._peg_._432 or 1590_._324_._peg_._492 or 1590_._324_._peg_._893)

7. Dipeptide transport via ABC system (ala-glu), EC 3.A.1.5.-
   H2O [cytosol] + ATP [cytosol] + ala-L-glu-L [extracellular] => ADP [cytosol] + Phosphate [cytosol] + H+ [cytosol] + ala-L-glu-L [cytosol]
   Genes: 1590_._324_._peg_._2841 or 1590_._324_._peg_._2839 or 1590_._324_._peg_._2840 or (1590_._324_._peg_._1755 or 1590_._324_._peg_._1756 or 1590_._324_._peg_._2837 or 1590_._324_._peg_._3175 or 1590_._324_._peg_._413 or 1590_._324_._peg_._432 or 1590_._324_._peg_._492 or 1590_._324_._peg_._893)

8. salicin transport via PEP:Pyr PTS
   Phosphoenolpyruvate [cytosol] + Salicin [extracellular] <=> Pyruvate [cytosol] + Salicin-6P [cytosol]
   Genes: (1590_._324_._peg_._2104 or 1590_._324_._peg_._2123 or 1590_._324_._peg_._26 or 1590_._324_._peg_._647 or 1590_._324_._peg_._651) and (1590_._324_._peg_._2104 or 1590_._324_._peg_._2123 or 1590_._324_._peg_._647 or 1590_._324_._peg_._651) and (1590_._324_._peg_._2104 or 1590_._324_._peg_._2123 or 1590_._324_._peg_._647 or 1590_._324_._peg_._651) and 1590_._324_._peg_._3185

9. D-glucosamine transport via PEP:Pyr PTS
   Phosphoenolpyruvate [cytosol] + GLUM [extracellular] <=> Pyruvate [cytosol] + D-Glucosamine phosphate [cytosol]
   Genes: 1590_._324_._peg_._3185

10. D-fructose transport via PEP:Pyr PTS
   Phosphoenolpyruvate [cytosol] + D-Fructose [extracellular] <=> Pyruvate [cytosol] + D-fructose-1-phosphate [cytosol]
   Genes: 1590_._324_._peg_._1258 and 1590_._324_._peg_._1258 and 1590_._324_._peg_._1258 and 1590_._324_._peg_._3185

11. mannitol transport via PEP:Pyr PTS
   Phosphoenolpyruvate [cytosol] + D-Mannitol [extracellular] <=> Pyruvate [cytosol] + D-mannitol-1-phosphate [cytosol]
   Genes: 1590_._324_._peg_._1726 and 1590_._324_._peg_._1728 and 1590_._324_._peg_._1728 and 1590_._324_._peg_._3185

12. maltose transport via PEP:Pyr PTS
   Phosphoenolpyruvate [cytosol] + Maltose [extracellular] <=> Pyruvate [cytosol] + maltose-6-phosphate [cytosol]
   Genes: 1590_._324_._peg_._3185

13. sucrose transport via PEP:Pyr PTS
   Phosphoenolpyruvate [cytosol] + Sucrose [extracellular] <=> Pyruvate [cytosol] + 6-Phosphosucrose [cytosol]
   Genes: (1590_._324_._peg_._1839 or 1590_._324_._peg_._572) and (1590_._324_._peg_._1839 or 1590_._324_._peg_._572) and 1590_._324_._peg_._3185

14. Galactitol transport via PEP:Pyr PTS
   Phosphoenolpyruvate [cytosol] + Dulcose [extracellular] <=> Pyruvate [cytosol] + Galactitol 1-phosphate [cytosol]
   Genes: 1590_._324_._peg_._3185 and 1590_._324_._peg_._628 and 1590_._324_._peg_._629

15. N-Acetyl-D-glucosamine transport via PEP:Pyr PTS
   Phosphoenolpyruvate [cytosol] + N-Acetyl-D-glucosamine [extracellular] <=> Pyruvate [cytosol] + N-Acetyl-D-glucosamine 6-phosphate [cytosol]
   Genes: (1590_._324_._peg_._1105 or 1590_._324_._peg_._1106 or 1590_._324_._peg_._1637) and (1590_._324_._peg_._1105 or 1590_._324_._peg_._1106 or 1590_._324_._peg_._1637) and 1590_._324_._peg_._3185

16. arbutin transport via PEP:Pyr PTS
   Phosphoenolpyruvate [cytosol] + Ursin [extracellular] <=> Pyruvate [cytosol] + Arbutin-6P [cytosol]
   Genes: (1590_._324_._peg_._2104 or 1590_._324_._peg_._2123 or 1590_._324_._peg_._26 or 1590_._324_._peg_._647 or 1590_._324_._peg_._651) and (1590_._324_._peg_._2104 or 1590_._324_._peg_._2123 or 1590_._324_._peg_._647 or 1590_._324_._peg_._651) and (1590_._324_._peg_._2104 or 1590_._324_._peg_._2123 or 1590_._324_._peg_._647 or 1590_._324_._peg_._651) and 1590_._324_._peg_._3185

17. D-sorbitol transport via PEP:Pyr PTS
   Phosphoenolpyruvate [cytosol] + Sorbitol [extracellular] <=> Pyruvate [cytosol] + Sorbitol 6-phosphate [cytosol]
   Genes: 1590_._324_._peg_._3185 and 1590_._324_._peg_._384 and 1590_._324_._peg_._386

18. D-mannose transport via PEP:Pyr PTS
   Phosphoenolpyruvate [cytosol] + D-Mannose [extracellular] <=> Pyruvate [cytosol] + D-mannose-6-phosphate [cytosol]
   Genes: 1590_._324_._peg_._768 or ((1590_._324_._peg_._766 or 1590_._324_._peg_._771 or 1590_._324_._peg_._772) and (1590_._324_._peg_._766 or 1590_._324_._peg_._771 or 1590_._324_._peg_._772) and 1590_._324_._peg_._3185 and 1590_._324_._peg_._767)

19. D-glucose transport via PEP:Pyr PTS
   D-Glucose [extracellular] + Phosphoenolpyruvate [cytosol] <=> Pyruvate [cytosol] + D-glucose-6-phosphate [cytosol]
   Genes: 1590_._324_._peg_._3185

20. trehalose transport via PEP:Pyr PTS
   Phosphoenolpyruvate [cytosol] + TRHL [extracellular] <=> Pyruvate [cytosol] + Trehalose 6-phosphate [cytosol]
   Genes: (1590_._324_._peg_._1698 or 1590_._324_._peg_._1699 or 1590_._324_._peg_._1820) and (1590_._324_._peg_._1698 or 1590_._324_._peg_._1699 or 1590_._324_._peg_._1820) and 1590_._324_._peg_._3185

21. cellobiose transport via PEP:Pyr PTS
   Phosphoenolpyruvate [cytosol] + CELB [extracellular] <=> Pyruvate [cytosol] + cellobiose 6-phoshate [cytosol]
   Genes: ((1590_._324_._peg_._1142 or 1590_._324_._peg_._1682 or 1590_._324_._peg_._1715 or 1590_._324_._peg_._2184 or 1590_._324_._peg_._2187 or 1590_._324_._peg_._2280 or 1590_._324_._peg_._27 or 1590_._324_._peg_._2802 or 1590_._324_._peg_._656) and (1590_._324_._peg_._1903 or 1590_._324_._peg_._25)) or (1590_._324_._peg_._1141 or 1590_._324_._peg_._1902 or 1590_._324_._peg_._26)

22. Cadmium-translocating P-type ATPase, EC 3.6.3.3, 3.6.3.46, 3.A.3.-.-
   H2O [cytosol] + ATP [cytosol] + Cd2+ [cytosol] => ADP [cytosol] + Phosphate [cytosol] + H+ [cytosol] + Cd2+ [extracellular]
   Genes: 1590_._324_._peg_._1179 or 1590_._324_._peg_._2974 or 1590_._324_._peg_._3075 or 1590_._324_._peg_._3217

23. ATP phosphohydrolase (glycerol-3-phosphate-importing), EC 3.6.3.20, 7.6.2.j
   H2O [cytosol] + ATP [cytosol] + Glycerol-3-phosphate [extracellular] => ADP [cytosol] + Phosphate [cytosol] + H+ [cytosol] + Glycerol-3-phosphate [cytosol]
   Genes: 1590_._324_._peg_._2590 or 1590_._324_._peg_._2589

24. H2Ot5
   H2O [cytosol] => H2O [extracellular]

25. Na+/glutamate symport
   L-Glutamate [extracellular] + Na+ [extracellular] <=> L-Glutamate [cytosol] + Na+ [cytosol]
   Genes: 1590_._324_._peg_._2083

26. L-arabinose transport via proton symport
   H+ [extracellular] + L-Arabinose [extracellular] <=> H+ [cytosol] + L-Arabinose [cytosol]
   Genes: 1590_._324_._peg_._618

27. oligopeptide-transporting ATPase, EC 3.6.3.23, 3.A.1.5.-
   H2O [cytosol] + ATP [cytosol] + Cys-Gly [extracellular] => ADP [cytosol] + Phosphate [cytosol] + H+ [cytosol] + Cys-Gly [cytosol]
   Genes: 1590_._324_._peg_._2841 or 1590_._324_._peg_._2839 or 1590_._324_._peg_._2840 or (1590_._324_._peg_._1755 or 1590_._324_._peg_._1756 or 1590_._324_._peg_._2837 or 1590_._324_._peg_._3175 or 1590_._324_._peg_._413 or 1590_._324_._peg_._432 or 1590_._324_._peg_._492 or 1590_._324_._peg_._893)

28. D-gluconate transport via proton symport, reversible
   H+ [extracellular] + GLCN [extracellular] <=> H+ [cytosol] + GLCN [cytosol]
   Genes: 1590_._324_._peg_._2826

29. Ammonia transport via diffusion
   NH3 [extracellular] <=> NH3 [cytosol]
   Genes: 1590_._324_._peg_._2639

30. iron (II) transport via ABC system
   H2O [cytosol] + ATP [cytosol] + Fe2+ [extracellular] => ADP [cytosol] + Phosphate [cytosol] + H+ [cytosol] + Fe2+ [cytosol]
   Genes: 1590_._324_._peg_._86

31. oligopeptide-transporting ATPase, EC 3.6.3.23, 3.A.1.5.-
   H2O [cytosol] + ATP [cytosol] + Gly-Met [extracellular] => ADP [cytosol] + Phosphate [cytosol] + H+ [cytosol] + Gly-Met [cytosol]
   Genes: 1590_._324_._peg_._2841 or 1590_._324_._peg_._2839 or 1590_._324_._peg_._2840 or (1590_._324_._peg_._1755 or 1590_._324_._peg_._1756 or 1590_._324_._peg_._2837 or 1590_._324_._peg_._3175 or 1590_._324_._peg_._413 or 1590_._324_._peg_._432 or 1590_._324_._peg_._492 or 1590_._324_._peg_._893)

32. phosphate-transporting ATPase, EC 3.6.3.27, 3.A.1.7.-, 7.3.2.1
   H2O [cytosol] + ATP [cytosol] + Phosphate [extracellular] <=> ADP [cytosol] + 2 Phosphate [cytosol] + H+ [cytosol]
   Genes: (1590_._324_._peg_._843 or 1590_._324_._peg_._853) and (1590_._324_._peg_._856 or 1590_._324_._peg_._857) and 1590_._324_._peg_._854 and 1590_._324_._peg_._855

33. nonpolar-amino-acid-transporting ATPase, EC 3.6.3.22
   H2O [cytosol] + ATP [cytosol] + L-Methionine [extracellular] => ADP [cytosol] + Phosphate [cytosol] + L-Methionine [cytosol] + H+ [cytosol]
   Genes: (1590_._324_._peg_._2436 or 1590_._324_._peg_._311) and (1590_._324_._peg_._2437 or 1590_._324_._peg_._310)

34. cytochrome oxidase bo3 (ubiquinol-8: 2.5 protons)
   0.5 O2 [cytosol] + 2.5 H+ [cytosol] + Ubiquinol-8 [cytosol] => H2O [cytosol] + 2.5 H+ [extracellular] + Ubiquinone-8 [cytosol]
   Genes: 1590_._324_._peg_._2257 and 1590_._324_._peg_._2258

35. Choline ABC transport
   H2O [cytosol] + ATP [cytosol] + Choline sulfate [extracellular] => ADP [cytosol] + Phosphate [cytosol] + H+ [cytosol] + Choline sulfate [cytosol]
   Genes: 1590_._324_._peg_._184

36. zinc transport via ABC system, EC 3.A.1.15.-, 7.2.2.s
   H2O [cytosol] + ATP [cytosol] + Zn2+ [extracellular] => ADP [cytosol] + Phosphate [cytosol] + Zn2+ [cytosol] + H+ [cytosol]
   Genes: 1590_._324_._peg_._2210

37. choline transport via ABC system
   H2O [cytosol] + ATP [cytosol] + Choline [extracellular] => ADP [cytosol] + Phosphate [cytosol] + H+ [cytosol] + Choline [cytosol]
   Genes: 1590_._324_._peg_._184

38. oligopeptide-transporting ATPase, EC 3.6.3.23, 3.A.1.5.-
   H2O [cytosol] + ATP [cytosol] + ala-L-asp-L [extracellular] => ADP [cytosol] + Phosphate [cytosol] + H+ [cytosol] + ala-L-asp-L [cytosol]
   Genes: 1590_._324_._peg_._2841 or 1590_._324_._peg_._2839 or 1590_._324_._peg_._2840 or (1590_._324_._peg_._1755 or 1590_._324_._peg_._1756 or 1590_._324_._peg_._2837 or 1590_._324_._peg_._3175 or 1590_._324_._peg_._413 or 1590_._324_._peg_._432 or 1590_._324_._peg_._492 or 1590_._324_._peg_._893)

39. Gly-Phe ABC transporters, EC 3.A.1.5.-
   H2O [cytosol] + ATP [cytosol] + Gly-Phe [extracellular] => ADP [cytosol] + Phosphate [cytosol] + H+ [cytosol] + Gly-Phe [cytosol]
   Genes: 1590_._324_._peg_._2841 or 1590_._324_._peg_._2839 or 1590_._324_._peg_._2840 or (1590_._324_._peg_._1755 or 1590_._324_._peg_._1756 or 1590_._324_._peg_._2837 or 1590_._324_._peg_._3175 or 1590_._324_._peg_._413 or 1590_._324_._peg_._432 or 1590_._324_._peg_._492 or 1590_._324_._peg_._893)

40. D-serine transport via proton symport, EC 2.A.3.1.-
   H+ [extracellular] + D-Serine [extracellular] <=> H+ [cytosol] + D-Serine [cytosol]
   Genes: 1590_._324_._peg_._2522 or 1590_._324_._peg_._2994 or 1590_._324_._peg_._367

41. SERt2, EC 2.A.42.-.-
   L-Serine [extracellular] + H+ [extracellular] <=> L-Serine [cytosol] + H+ [cytosol]
   Genes: (1590_._324_._peg_._2522 or 1590_._324_._peg_._2994 or 1590_._324_._peg_._367) or (1590_._324_._peg_._2230 or 1590_._324_._peg_._3105)

42. D-xylose transport in via proton symport
   H+ [extracellular] + Xylose [extracellular] <=> H+ [cytosol] + Xylose [cytosol]
   Genes: 1590_._324_._peg_._618 or (1590_._324_._peg_._1485 or 1590_._324_._peg_._2656)

43. ferrichrome transport via ABC system
   H2O [cytosol] + ATP [cytosol] + Ferrichrome [extracellular] => ADP [cytosol] + Phosphate [cytosol] + H+ [cytosol] + Ferrichrome [cytosol]
   Genes: 1590_._324_._peg_._2779

44. D-methionine transport via ABC system, EC 7.4.2.j
   H2O [cytosol] + ATP [cytosol] + D-Methionine [extracellular] => ADP [cytosol] + Phosphate [cytosol] + H+ [cytosol] + D-Methionine [cytosol]
   Genes: (1590_._324_._peg_._2436 or 1590_._324_._peg_._311) and (1590_._324_._peg_._2437 or 1590_._324_._peg_._310)

45. Butyro-betaine ABC transport
   H2O [cytosol] + ATP [cytosol] + Butyro-betaine [extracellular] => ADP [cytosol] + Phosphate [cytosol] + H+ [cytosol] + Butyro-betaine [cytosol]
   Genes: 1590_._324_._peg_._2623 and 1590_._324_._peg_._2624 and 1590_._324_._peg_._2624

46. Gly-Cys ABC transporters, EC 3.A.1.5.-
   H2O [cytosol] + ATP [cytosol] + Gly-Cys [extracellular] => ADP [cytosol] + Phosphate [cytosol] + H+ [cytosol] + Gly-Cys [cytosol]
   Genes: 1590_._324_._peg_._2841 or 1590_._324_._peg_._2839 or 1590_._324_._peg_._2840 or (1590_._324_._peg_._1755 or 1590_._324_._peg_._1756 or 1590_._324_._peg_._2837 or 1590_._324_._peg_._3175 or 1590_._324_._peg_._413 or 1590_._324_._peg_._432 or 1590_._324_._peg_._492 or 1590_._324_._peg_._893)

47. Xanthine ion-coupled transport, EC 2.A.40.-.-
   H+ [extracellular] + XAN [extracellular] <=> H+ [cytosol] + XAN [cytosol]
   Genes: 1590_._324_._peg_._1966

48. oligopeptide-transporting ATPase, EC 3.6.3.23, 3.A.1.5.-
   H2O [cytosol] + ATP [cytosol] + Gly-Gln [extracellular] => ADP [cytosol] + Phosphate [cytosol] + H+ [cytosol] + Gly-Gln [cytosol]
   Genes: 1590_._324_._peg_._2841 or 1590_._324_._peg_._2839 or 1590_._324_._peg_._2840 or (1590_._324_._peg_._1755 or 1590_._324_._peg_._1756 or 1590_._324_._peg_._2837 or 1590_._324_._peg_._3175 or 1590_._324_._peg_._413 or 1590_._324_._peg_._432 or 1590_._324_._peg_._492 or 1590_._324_._peg_._893)

49. allantoin transport in via proton symport
   H+ [extracellular] + Allantoin [extracellular] <=> H+ [cytosol] + Allantoin [cytosol]
   Genes: 1590_._324_._peg_._758

50. riboflavin transport in via proton symport
   H+ [extracellular] + Riboflavin [extracellular] <=> H+ [cytosol] + Riboflavin [cytosol]
   Genes: 1590_._324_._peg_._1047

51. D-alanine transport via proton symport, EC 2.A.3.1.-
   H+ [extracellular] + D-Alanine [extracellular] <=> H+ [cytosol] + D-Alanine [cytosol]
   Genes: (1590_._324_._peg_._2522 or 1590_._324_._peg_._2994 or 1590_._324_._peg_._367) or (1590_._324_._peg_._2522 or 1590_._324_._peg_._2994 or 1590_._324_._peg_._367)

52. D-galactose transport in via proton symport
   H+ [extracellular] + Galactose [extracellular] <=> H+ [cytosol] + Galactose [cytosol]
   Genes: 1590_._324_._peg_._618

53. cytosine transport in via proton symport
   H+ [extracellular] + Cytosine [extracellular] <=> H+ [cytosol] + Cytosine [cytosol]
   Genes: 1590_._324_._peg_._758

54. Na+/malate symporter
   L-Malate [extracellular] + Na+ [extracellular] <=> L-Malate [cytosol] + Na+ [cytosol]
   Genes: 1590_._324_._peg_._1386 or 1590_._324_._peg_._461

55. a-ketoglutarate/malate translocator, extracellular
   2-Oxoglutarate [cytosol] + L-Malate [extracellular] <=> 2-Oxoglutarate [extracellular] + L-Malate [cytosol]
   Genes: 1590_._324_._peg_._1397

56. Transport of a-ketoglutarate, extracellular, EC 2.A.1.6.-
   2-Oxoglutarate [extracellular] + H+ [extracellular] <=> 2-Oxoglutarate [cytosol] + H+ [cytosol]
   Genes: 1590_._324_._peg_._1386 or 1590_._324_._peg_._461

57. Maltose permease MAL31, EC 2.A.56.-.-
   H+ [extracellular] + L-Malate [extracellular] <=> H+ [cytosol] + L-Malate [cytosol]
   Genes: 1590_._324_._peg_._1386 or 1590_._324_._peg_._461

58. Thiamine transporter
   H+ [extracellular] + Thiamin [extracellular] <=> H+ [cytosol] + Thiamin [cytosol]
   Genes: 1590_._324_._peg_._758

59. L-lactate reversible transport via proton symport
   H+ [extracellular] + L-Lactate [extracellular] <=> H+ [cytosol] + L-Lactate [cytosol]
   Genes: 1590_._324_._peg_._2569 or 1590_._324_._peg_._2570

60. L-lysine reversible transport via proton symport
   L-Lysine [extracellular] + H+ [extracellular] <=> L-Lysine [cytosol] + H+ [cytosol]
   Genes: 1590_._324_._peg_._1460

61. Glycine betaine transport via ABC system, EC 3.A.1.12.-
   H2O [cytosol] + ATP [cytosol] + BET [extracellular] => ADP [cytosol] + Phosphate [cytosol] + H+ [cytosol] + BET [cytosol]
   Genes: (1590_._324_._peg_._2623 and 1590_._324_._peg_._2624 and 1590_._324_._peg_._2624) or 1590_._324_._peg_._2623

62. Gly-Try ABC transporters, EC 3.A.1.5.-
   H2O [cytosol] + ATP [cytosol] + Gly-Tyr [extracellular] => ADP [cytosol] + Phosphate [cytosol] + H+ [cytosol] + Gly-Tyr [cytosol]
   Genes: 1590_._324_._peg_._2841 or 1590_._324_._peg_._2839 or 1590_._324_._peg_._2840 or (1590_._324_._peg_._1755 or 1590_._324_._peg_._1756 or 1590_._324_._peg_._2837 or 1590_._324_._peg_._3175 or 1590_._324_._peg_._413 or 1590_._324_._peg_._432 or 1590_._324_._peg_._492 or 1590_._324_._peg_._893)

63. ATP phosphohydrolase (ferric-ion-transporting), EC 3.6.3.30, 7.2.2.e
   H2O [cytosol] + ATP [cytosol] + fe3 [extracellular] => ADP [cytosol] + Phosphate [cytosol] + H+ [cytosol] + fe3 [cytosol]

64. Proton sodium antiport
   H+ [cytosol] + Na+ [extracellular] <=> H+ [extracellular] + Na+ [cytosol]
   Genes: (1590_._324_._peg_._2076 or 1590_._324_._peg_._2909 or 1590_._324_._peg_._2949 or 1590_._324_._peg_._611) or (1590_._324_._peg_._1523 or 1590_._324_._peg_._1575 or 1590_._324_._peg_._2107 or 1590_._324_._peg_._3153) or (1590_._324_._peg_._1523 or 1590_._324_._peg_._1575 or 1590_._324_._peg_._2107 or 1590_._324_._peg_._3153)

65. manganese transport in via proton symport, EC 2.A.55.-.-
   Mn2+ [extracellular] + H+ [extracellular] => Mn2+ [cytosol] + H+ [cytosol]
   Genes: 1590_._324_._peg_._1126 or 1590_._324_._peg_._1692 or 1590_._324_._peg_._3056

66. cobalt transport in/out via permease (no H+)
   Co2+ [cytosol] <=> Co2+ [extracellular]
   Genes: 1590_._324_._peg_._1352

67. arsenobetaine transport in via ABC system
   H2O [cytosol] + ATP [cytosol] + ARSENOBETAINE [extracellular] => ADP [cytosol] + Phosphate [cytosol] + H+ [cytosol] + ARSENOBETAINE [cytosol]
   Genes: 1590_._324_._peg_._2623 and 1590_._324_._peg_._2624 and 1590_._324_._peg_._2624

68. L-methionine S-oxide transport via ABC system
   H2O [cytosol] + ATP [cytosol] + L-Methionine S-oxide [extracellular] => ADP [cytosol] + Phosphate [cytosol] + H+ [cytosol] + L-Methionine S-oxide [cytosol]
   Genes: (1590_._324_._peg_._2436 or 1590_._324_._peg_._311) and (1590_._324_._peg_._2437 or 1590_._324_._peg_._310)

69. Mercury (Hg+2) ABC transporter
   H2O [cytosol] + ATP [cytosol] + Hg2+ [cytosol] => ADP [cytosol] + Phosphate [cytosol] + H+ [cytosol] + Hg2+ [extracellular]
   Genes: 1590_._324_._peg_._1179 or 1590_._324_._peg_._2974 or 1590_._324_._peg_._3075 or 1590_._324_._peg_._3217

70. oligopeptide-transporting ATPase, EC 3.6.3.23, 3.A.1.5.-
   H2O [cytosol] + ATP [cytosol] + Ala-Leu [extracellular] => ADP [cytosol] + Phosphate [cytosol] + H+ [cytosol] + Ala-Leu [cytosol]
   Genes: 1590_._324_._peg_._2841 or 1590_._324_._peg_._2839 or 1590_._324_._peg_._2840 or (1590_._324_._peg_._1755 or 1590_._324_._peg_._1756 or 1590_._324_._peg_._2837 or 1590_._324_._peg_._3175 or 1590_._324_._peg_._413 or 1590_._324_._peg_._432 or 1590_._324_._peg_._492 or 1590_._324_._peg_._893)

71. oligopeptide-transporting ATPase, EC 3.6.3.23
   H2O [cytosol] + ATP [cytosol] + gly-asp-L [extracellular] => ADP [cytosol] + Phosphate [cytosol] + H+ [cytosol] + gly-asp-L [cytosol]
   Genes: 1590_._324_._peg_._2841 or 1590_._324_._peg_._2839 or 1590_._324_._peg_._2840 or (1590_._324_._peg_._1755 or 1590_._324_._peg_._1756 or 1590_._324_._peg_._2837 or 1590_._324_._peg_._3175 or 1590_._324_._peg_._413 or 1590_._324_._peg_._432 or 1590_._324_._peg_._492 or 1590_._324_._peg_._893)

72. cytochrome oxidase bd (menaquinol-8: 2 protons)
   0.5 O2 [cytosol] + 2 H+ [cytosol] + Menaquinol 8 [cytosol] => H2O [cytosol] + 2 H+ [extracellular] + Menaquinone 8 [cytosol]
   Genes: 1590_._324_._peg_._2257 or 1590_._324_._peg_._2258

73. monosaccharide-transporting ATPase, EC 3.6.3.17
   H2O [cytosol] + ATP [cytosol] + D-Ribose [extracellular] => ADP [cytosol] + Phosphate [cytosol] + H+ [cytosol] + D-Ribose [cytosol]
   Genes: 1590_._324_._peg_._390

74. Hypoxanthine ion-coupled transport
   H+ [extracellular] + HYXN [extracellular] <=> H+ [cytosol] + HYXN [cytosol]
   Genes: 1590_._324_._peg_._1964 or 1590_._324_._peg_._2154

75. Crotono-betaine ABC transport
   H2O [cytosol] + ATP [cytosol] + crotonobetaine [extracellular] => ADP [cytosol] + Phosphate [cytosol] + H+ [cytosol] + crotonobetaine [cytosol]
   Genes: 1590_._324_._peg_._2623 and 1590_._324_._peg_._2624 and 1590_._324_._peg_._2624

76. Dipeptide transport via ABC system (gly-pro-L), EC 3.A.1.5.-
   H2O [cytosol] + ATP [cytosol] + gly-pro-L [extracellular] => ADP [cytosol] + Phosphate [cytosol] + H+ [cytosol] + gly-pro-L [cytosol]
   Genes: 1590_._324_._peg_._2841 or 1590_._324_._peg_._2839 or 1590_._324_._peg_._2840 or (1590_._324_._peg_._1755 or 1590_._324_._peg_._1756 or 1590_._324_._peg_._2837 or 1590_._324_._peg_._3175 or 1590_._324_._peg_._413 or 1590_._324_._peg_._432 or 1590_._324_._peg_._492 or 1590_._324_._peg_._893)

77. Gly-Leu ABC transporters, EC 3.A.1.5.-
   H2O [cytosol] + ATP [cytosol] + Gly-Leu [extracellular] => ADP [cytosol] + Phosphate [cytosol] + H+ [cytosol] + Gly-Leu [cytosol]
   Genes: 1590_._324_._peg_._2841 or 1590_._324_._peg_._2839 or 1590_._324_._peg_._2840 or (1590_._324_._peg_._1755 or 1590_._324_._peg_._1756 or 1590_._324_._peg_._2837 or 1590_._324_._peg_._3175 or 1590_._324_._peg_._413 or 1590_._324_._peg_._432 or 1590_._324_._peg_._492 or 1590_._324_._peg_._893)

78. Biotin ABC transporter
   H2O [cytosol] + ATP [cytosol] + BIOT [extracellular] => ADP [cytosol] + Phosphate [cytosol] + H+ [cytosol] + BIOT [cytosol]
   Genes: 1590_._324_._peg_._2651 or 1590_._324_._peg_._3257

79. ABC-type manganese permease complex, EC 3.6.3.35, 3.A.1.15.-, 7.2.2.c
   H2O [cytosol] + ATP [cytosol] + Mn2+ [extracellular] => ADP [cytosol] + Phosphate [cytosol] + Mn2+ [cytosol] + H+ [cytosol]
   Genes: 1590_._324_._peg_._1389 and 1590_._324_._peg_._1390 and 1590_._324_._peg_._1391

80. O2 transport via diffusion
   O2 [extracellular] <=> O2 [cytosol]

81. Dipeptide transport via ABC system (gly-glu)
   H2O [cytosol] + ATP [cytosol] + gly-glu-L [extracellular] => ADP [cytosol] + Phosphate [cytosol] + H+ [cytosol] + gly-glu-L [cytosol]
   Genes: 1590_._324_._peg_._2841 or 1590_._324_._peg_._2839 or 1590_._324_._peg_._2840 or (1590_._324_._peg_._1755 or 1590_._324_._peg_._1756 or 1590_._324_._peg_._2837 or 1590_._324_._peg_._3175 or 1590_._324_._peg_._413 or 1590_._324_._peg_._432 or 1590_._324_._peg_._492 or 1590_._324_._peg_._893)

82. oligopeptide-transporting ATPase, EC 3.6.3.23, 3.A.1.5.-
   H2O [cytosol] + ATP [cytosol] + Ala-Gln [extracellular] => ADP [cytosol] + Phosphate [cytosol] + H+ [cytosol] + Ala-Gln [cytosol]
   Genes: 1590_._324_._peg_._2841 or 1590_._324_._peg_._2839 or 1590_._324_._peg_._2840 or (1590_._324_._peg_._1755 or 1590_._324_._peg_._1756 or 1590_._324_._peg_._2837 or 1590_._324_._peg_._3175 or 1590_._324_._peg_._413 or 1590_._324_._peg_._432 or 1590_._324_._peg_._492 or 1590_._324_._peg_._893)

83. Uracil permease, EC 2.A.40.-.-
   H+ [extracellular] + Uracil [extracellular] <=> H+ [cytosol] + Uracil [cytosol]
   Genes: 1590_._324_._peg_._758 or 1590_._324_._peg_._2454

84. ATP phosphohydrolase (polar-amino-acid-importing), EC 3.6.3.21, 7.4.2.1
   H2O [cytosol] + ATP [cytosol] + L-Glutamine [extracellular] => ADP [cytosol] + Phosphate [cytosol] + L-Glutamine [cytosol] + H+ [cytosol]
   Genes: 1590_._324_._peg_._2129

85. Dipeptide transport via ABC system (met-ala), EC 3.A.1.5.-
   H2O [cytosol] + ATP [cytosol] + met-L-ala-L [extracellular] => ADP [cytosol] + Phosphate [cytosol] + H+ [cytosol] + met-L-ala-L [cytosol]
   Genes: 1590_._324_._peg_._2841 or 1590_._324_._peg_._2839 or 1590_._324_._peg_._2840 or (1590_._324_._peg_._1755 or 1590_._324_._peg_._1756 or 1590_._324_._peg_._2837 or 1590_._324_._peg_._3175 or 1590_._324_._peg_._413 or 1590_._324_._peg_._432 or 1590_._324_._peg_._492 or 1590_._324_._peg_._893)

86. Dipeptide transport via ABC system (gly-asn), EC 3.A.1.5.-
   H2O [cytosol] + ATP [cytosol] + gly-asn-L [extracellular] => ADP [cytosol] + Phosphate [cytosol] + H+ [cytosol] + gly-asn-L [cytosol]
   Genes: 1590_._324_._peg_._2841 or 1590_._324_._peg_._2839 or 1590_._324_._peg_._2840 or (1590_._324_._peg_._1755 or 1590_._324_._peg_._1756 or 1590_._324_._peg_._2837 or 1590_._324_._peg_._3175 or 1590_._324_._peg_._413 or 1590_._324_._peg_._432 or 1590_._324_._peg_._492 or 1590_._324_._peg_._893)

87. Potassium uptake, EC 1.A.1.-.-
   K+ [extracellular] <=> K+ [cytosol]
   Genes: 1590_._324_._peg_._2503

88. oligopeptide-transporting ATPase, EC 3.6.3.23, 3.A.1.5.-
   H2O [cytosol] + ATP [cytosol] + Ala-His [extracellular] => ADP [cytosol] + Phosphate [cytosol] + H+ [cytosol] + Ala-His [cytosol]
   Genes: 1590_._324_._peg_._2841 or 1590_._324_._peg_._2839 or 1590_._324_._peg_._2840 or (1590_._324_._peg_._1755 or 1590_._324_._peg_._1756 or 1590_._324_._peg_._2837 or 1590_._324_._peg_._3175 or 1590_._324_._peg_._413 or 1590_._324_._peg_._432 or 1590_._324_._peg_._492 or 1590_._324_._peg_._893)

89. thiamine transport via ABC system, EC 7.6.2.p
   H2O [cytosol] + ATP [cytosol] + Thiamin [extracellular] => ADP [cytosol] + Phosphate [cytosol] + H+ [cytosol] + Thiamin [cytosol]
   Genes: 1590_._324_._peg_._1739 and 1590_._324_._peg_._1740

90. CO2 transporter via diffusion
   CO2 [extracellular] <=> CO2 [cytosol]

91. spermidine transport via ABC system, EC 3.6.3.31
   H2O [cytosol] + ATP [cytosol] + Spermidine [extracellular] => ADP [cytosol] + Phosphate [cytosol] + H+ [cytosol] + Spermidine [cytosol]

92. folate transport via proton simport
   H+ [extracellular] + Folate [extracellular] => H+ [cytosol] + Folate [cytosol]

93. sulfate transport in via proton symport, EC 2.A.53.-.-
   Sulfate [extracellular] + H+ [extracellular] => Sulfate [cytosol] + H+ [cytosol]

94. Menaquinone transport
   Menaquinone 7 [extracellular] => Menaquinone 7 [cytosol]

95. nonpolar-amino-acid-transporting ATPase, EC 3.6.3.22
   H2O [cytosol] + ATP [cytosol] + L-Valine [extracellular] => ADP [cytosol] + Phosphate [cytosol] + H+ [cytosol] + L-Valine [cytosol]

96. Pantothenate sodium symporter
   PAN [extracellular] + Na+ [extracellular] => PAN [cytosol] + Na+ [cytosol]

97. Heme transport via ABC system
   H2O [cytosol] + ATP [cytosol] + Heme [extracellular] => ADP [cytosol] + Phosphate [cytosol] + Heme [cytosol] + H+ [cytosol]

98. ATP-dependent permease AUS1
   Lanosterol [extracellular] => Lanosterol [cytosol]

99. nonpolar-amino-acid-transporting ATPase, EC 3.6.3.22
   H2O [cytosol] + ATP [cytosol] + L-Isoleucine [extracellular] => ADP [cytosol] + Phosphate [cytosol] + H+ [cytosol] + L-Isoleucine [cytosol]

100. chlorideion transport out via diffusion
   Cl- [extracellular] => Cl- [cytosol]

101. Octadecanoate transport via proton symport
   H+ [extracellular] + ocdca [extracellular] => H+ [cytosol] + ocdca [cytosol]

102. calcium transport in/out via proton antiporter, EC 2.A.19.-.-
   Ca2+ [extracellular] + H+ [cytosol] => Ca2+ [cytosol] + H+ [extracellular]

103. NMN permease
   Nicotinamide ribonucleotide [extracellular] => Nicotinamide ribonucleotide [cytosol]

104. Copper transport via ABC system
   H2O [cytosol] + ATP [cytosol] + Cu2+ [extracellular] => ADP [cytosol] + Phosphate [cytosol] + Cu2+ [cytosol] + H+ [cytosol]
   Genes: 1590_._324_._peg_._1179 or 1590_._324_._peg_._2974 or 1590_._324_._peg_._3075 or 1590_._324_._peg_._3217

105. Copper-transporting ATPase, EC 3.6.3.-, 3.6.3.4, 3.A.3.-.-
   H2O [cytosol] + ATP [cytosol] + Cu2+ [cytosol] => ADP [cytosol] + Phosphate [cytosol] + Cu2+ [extracellular] + H+ [cytosol]
   Genes: 1590_._324_._peg_._1179 or 1590_._324_._peg_._2974 or 1590_._324_._peg_._3075 or 1590_._324_._peg_._3217

106. Mg2+-importing ATPase, EC 3.6.3.2, 7.2.2.m
   H2O [cytosol] + ATP [cytosol] + Mg [extracellular] => ADP [cytosol] + Phosphate [cytosol] + H+ [cytosol] + Mg [cytosol]

107. magnesium transport in/out via permease (no H+), EC 1.A.35.-.-
   Mg [cytosol] <=> Mg [extracellular]
   Genes: 1590_._324_._peg_._1352

Subsystem: Transport